Cardiolipin Biosynthesis CL(i-14:0/18:2(9Z,11Z)/19:0/21:0) (SMP0242253, PW244005)

Organism: Homo sapiens
Category: Metabolite Pathway / Metabolic

Reactions among these elements:
1. Dihydroxyacetone phosphate + NADH => Glycerol 3-phosphate + NAD; catalyst: Glycerol-3-phosphate dehydrogenase [NAD(+)], cytoplasmic (GPD1)
2. Isotetradecanoyl-CoA + Glycerol 3-phosphate => Coenzyme A + LysoPA(i-14:0/0:0); catalyst: Glycerol-3-phosphate acyltransferase (GPAM)

Proteins:
Glycerol-3-phosphate dehydrogenase [NAD(+)], cytoplasmic (GPD1, P21695); 1-Acyl-sn-glycerol-3-phosphate acyltransferase epsilon (AGPAT5, Q9NUQ2); Phosphatidate cytidylyltransferase 2 (CDS2, O95674); CDP-diacylglycerol--glycerol-3-phosphate 3-phosphatidyltransferase, mitochondrial (PGS1, Q32NB8); Phosphatidylglycerophosphatase and protein-tyrosine phosphatase 1 (PTPMT1, Q8WUK0); Cardiolipin synthase (CRLS1, Q9UJA2); Glycerol-3-phosphate acyltransferase

Genes in the diagram:
GPAM

Metabolites:
(9Z,11Z)-Octadecadienoyl-CoA; CDP-DG(i-14:0/18:2(9Z,11Z)); Coenzyme A; Cytidine monophosphate; Cytidine triphosphate; Dihydroxyacetone phosphate; Glycerol 3-phosphate; Hydrogen Ion; Isotetradecanoyl-CoA; LysoPA(i-14:0/0:0); NAD; NADH; PG(16:0/16:0); Phosphate; Pyrophosphate; Water

Description:
Cardiolipin (CL) is an important component of the inner mitochondrial membrane where it constitutes about 20% of the total lipid composition. It is essential for the optimal function of numerous enzymes that are involved in mitochondrial energy metabolism (Wikipedia). Cardiolipin biosynthesis occurs mainly in the mitochondria, but there also exists an alternative synthesis route for CDP-diacylglycerol that takes place in the endoplasmic reticulum. This second route may supplement this pathway. All membrane-localized enzymes are coloured dark green in the image. First, dihydroxyacetone phosphate (or glycerone phosphate) from glycolysis is used by the cytosolic enzyme glycerol-3-phosphate dehydrogenase [NAD(+)] to synthesize sn-glycerol 3-phosphate. Second, the mitochondrial outer membrane enzyme glycerol-3-phosphate acyltransferase esterifies an acyl-group to the sn-1 position of sn-glycerol 3-phosphate to form 1-acyl-sn-glycerol 3-phosphate (lysophosphatidic acid or LPA). Third, the enzyme 1-acyl-sn-glycerol-3-phosphate acyltransferase converts LPA into phosphatidic acid (PA or 1,2-diacyl-sn-glycerol 3-phosphate) by esterifying an acyl-group to the sn-2 position of the glycerol backbone. PA is then transferred to the inner mitochondrial membrane to continue cardiolipin synthesis. Fourth, magnesium-dependent phosphatidate cytidylyltransferase catalyzes the conversion of PA into CDP-diacylglycerol. Fifth, CDP-diacylglycerol--glycerol-3-phosphate 3-phosphatidyltransferase synthesizes phosphatidylglycerophosphate (PGP). Sixth, phosphatidylglycerophosphatase and protein-tyrosine phosphatase dephosphorylates PGP to form phosphatidylglycerol (PG). Last, cardiolipin synthase catalyzes the synthesis of cardiolipin by transferring a phosphatidyl group from a second CDP-diacylglycerol to PG. It requires a divalent metal cation cofactor.

References:
PMID 16678169, PMID 21173190, PMID 22409430, PMID 18238778, PMID 16460752, PMID 24549054, PMID 7772607, PMID 14702039, PMID 17974005